aerobic respiration I (cytochrome c) in an organism or community that the file does not name
Subsystem of GCA_003086375-draft (mjrimon/Sulfolobus-panGEM), a genome-scale metabolic model of an organism or community that the file does not name. It holds 7 reactions and 3 genes.

- 4 H+ + O2 + 4 Cytochrome c2+ → 2 H2O + 4 Cytochrome c3+ in the cytosol. Ferrocytochrome-c:oxygen oxidoreductase (EC 1.9.3.1), encoded by PVU69200.1 and PVU69492.1.
- Fumarate + Menaquinol 8 → Succinate + Menaquinone 8 in the cytosol. fumarate reductase (EC 1.3.5.1), encoded by PVU70843.1.
- Succinate + Ubiquinone-8 → Fumarate + Ubiquinol-8 in the cytosol. fumarate reductase complex (i.e. FRD, involved in anaerobic respiration, repressed in aerobic respiration) (EC 1.3.5.1), encoded by PVU70843.1.
- Fumarate + 2-Demethylmenaquinol 8 → Succinate + 2-Demethylmenaquinone 8 in the cytosol. fumarate reductase (EC 1.3.5.1), encoded by PVU70843.1.
- Succinate + Ubiquinone-6 → Fumarate + Ubiquinol-6 in the cytosol. Succinic dehydrogenase (EC 1.3.5.1), encoded by PVU70843.1.
- Fumarate [cytosol] + mql7 [extracellular space] ⇌ Succinate [cytosol] + Menaquinone 7 [extracellular space]. succinate dehydrogenase (menaquinol 7:0 proton) (EC 1.3.5.1), encoded by PVU70843.1.
- Fumarate [cytosol] + methymenaquinol 7 [extracellular space] → Succinate [cytosol] + methylmenaquinone 7 [extracellular space]. succinate dehydrogenase (methylmenaquinol 7: 0proton) (EC 1.3.5.1), encoded by PVU70843.1.